# Cardiolipin Biosynthesis CL(18:0/20:1(11Z)/20:1(13Z)/20:1(13Z)) (SMP0081501, PW082517)

Organism: Arabidopsis thaliana
Category: Metabolite Pathway / Metabolic

## Description
Cardiolipin (CL) is an important component of the inner mitochondrial membrane, and it is essential for the optimal function of numerous enzymes that are involved in mitochondrial energy metabolism (Wikipedia). Cardiolipin biosynthesis occurs mainly in the mitochondria. All membrane-localized enzymes are coloured dark green in the image. First, dihydroxyacetone phosphate (or glycerone phosphate) from glycolysis is used by the chloroplastic enzyme glycerol-3-phosphate dehydrogenase [NAD(+)] to synthesize sn-glycerol 3-phosphate. Second, the mitochondrial enzyme glycerol-3-phosphate acyltransferase esterifies an acyl-group to the sn-1 position of sn-glycerol 3-phosphate to form 1-acyl-sn-glycerol 3-phosphate (lysophosphatidic acid or LPA). Third, the enzyme 1-acyl-sn-glycerol-3-phosphate acyltransferase converts LPA into phosphatidic acid (PA or 1,2-diacyl-sn-glycerol 3-phosphate) by esterifying an acyl-group to the sn-2 position of the glycerol backbone. PA is then transferred to the inner mitochondrial membrane to continue cardiolipin synthesis. Fourth, magnesium-dependent phosphatidate cytidylyltransferase catalyzes the conversion of PA into CDP-diacylglycerol. Fifth, CDP-diacylglycerol--glycerol-3-phosphate 3-phosphatidyltransferase synthesizes phosphatidylglycerophosphate (PGP). Sixth, phosphatidylglycerophosphatase and protein-tyrosine phosphatase dephosphorylates PGP to form phosphatidylglycerol (PG). Last, cardiolipin synthase catalyzes the synthesis of cardiolipin by transferring a phosphatidyl group from a second CDP-diacylglycerol to PG. It requires a divalent metal cation cofactor.

## Reactions
1. NADH + Dihydroxyacetone phosphate + Hydrogen Ion => NAD + Glycerol 3-phosphate; catalysed by Glycerol-3-phosphate dehydrogenase [NAD(+)], chloroplastic (DHAPRD)
2. Stearoyl-CoA + Glycerol 3-phosphate => Coenzyme A + LPA(18:0/0:0); catalysed by glycerol-3-phosphate acyltransferase 1 (GPAT1)
3. LPA(18:0/0:0) + Gondoyl-CoA => Coenzyme A + PA(18:0/20:1(11Z)); catalysed by 1-acyl-sn-glycerol-3-phosphate acyltransferase 3 (LPAT3)
4. Transport: PA(18:0/20:1(11Z)) [Mitochondrial Outer Membrane] => PA(18:0/20:1(11Z)) [Mitochondrial Inner Membrane]
5. Cytidine triphosphate + PA(18:0/20:1(11Z)) => CDP-DG(18:0/20:1(11Z)) + Pyrophosphate; catalysed by Phosphatidate cytidylyltransferase 1 (CDS1); EC 2.7.7.41
6. CDP-DG(18:0/20:1(11Z)) + Glycerol 3-phosphate => Cytidine monophosphate + PGP(18:0/20:1(11Z)); catalysed by CDP-diacylglycerol--glycerol-3-phosphate 3-phosphatidyltransferase 1, chloroplastic (PGP1); EC 2.7.8.5
7. Water + PGP(18:0/20:1(11Z)) => PG(18:0/20:1(11Z)) + Phosphate; catalysed by Putative dual specificity protein phosphatase DSP8 (AT2G35680)
8. PG(18:0/20:1(11Z)) + CDP-DG(20:1(13Z)/20:1(13Z)) => Cytidine monophosphate + CL(18:0/20:1(11Z)/20:1(13Z)/20:1(13Z)); catalysed by Cardiolipin synthase (CMP-forming), mitochondrial (CLS)

## Linked pathways
Glycolysis via Dihydroxyacetone phosphate

## Proteins
Cardiolipin synthase (CMP-forming), mitochondrial (CLS, Q93YW7); Phosphatidate cytidylyltransferase 1 (CDS1, O04928); 1-acyl-sn-glycerol-3-phosphate acyltransferase 3 (LPAT3, Q9SYC8); Putative dual specificity protein phosphatase DSP8 (AT2G35680, Q9ZQP1); glycerol-3-phosphate acyltransferase 1 (GPAT1, Q9SHJ5); CDP-diacylglycerol--glycerol-3-phosphate 3-phosphatidyltransferase 1, chloroplastic (PGP1, O80952); Glycerol-3-phosphate dehydrogenase [NAD(+)] 1, chloroplastic (DHAPRD, Q9SCX9)

## Metabolites
CDP-DG(18:0/20:1(11Z)); CDP-DG(20:1(13Z)/20:1(13Z)); CL(18:0/20:1(11Z)/20:1(13Z)/20:1(13Z)); Coenzyme A; Cytidine monophosphate; Cytidine triphosphate; Dihydroxyacetone phosphate; Glycerol 3-phosphate; Gondoyl-CoA; Hydrogen Ion; LPA(18:0/0:0); NAD; NADH; PA(18:0/20:1(11Z)); PG(18:0/20:1(11Z)); PGP(18:0/20:1(11Z)); Phosphate; Pyrophosphate; Stearoyl-CoA; Water

## References
PMID 22409430, PMID 22303259, PMID 9628582, PMID 27862469, PMID 14593172, PMID 12897259, PMID 11130712, PMID 14993207, PMID 9085581, PMID 12068104, PMID 10617197